Peptidoglycan Metabolism in Citrobacter koseri
Subsystem of Citrobacter koseri ATCC BAA-895 (cgj-tang/MAMBO_MCMC_run), a genome-scale metabolic model of Citrobacter koseri. It holds 4 reactions and 3 genes.
The model file names no subsystems; reactions are grouped by the subsystem or pathway that their identifiers have in BiGG, VMH, KEGG or MetaCyc, so a group may be only a fragment of its pathway.

1. glutamine synthetase (uaaAgld) (GLNSP1), EC 6.3.1.2
   ATP + Ammonium + Undecaprenyl-diphospho-N-acetylmuramoyl-(N-acetylglucosamine)-L-alanyl-D-glutamyl-L-lysyl-D-alanyl-D-alanine → ADP + H+ + phosphate + Undecaprenyl-diphospho-N-acetylmuramoyl-(N-acetylglucosamine)-L-alanyl-D-glutaminyl-L-lysyl-D-alanyl-D-alanine  (cytosol)
   Genes: 6666666.58943.peg.2709 [g538]

2. phospho-N-acetylmuramoyl-pentapeptide-transferase (gamma-glutamate) (PAPPT2), EC 2.7.8.13
   UDP-N-acetylmuramoyl-L-alanyl-gamma-D-glutamyl-L-lysyl-D-alanyl-D-alanine + Undecaprenyl phosphate → Undecaprenyl-diphospho-N-acetylmuramoyl-L-alanyl-gamma-D-glutamyl-L-lysyl-D-alanyl-D-alanine + UMP  (cytosol)
   Genes: 6666666.58943.peg.2841 [g836]

3. UDP-N-acetylglucosamine-N-acetylmuramyl-(pentapeptide)pyrophosphoryl-undecaprenol N-acetylglucosamine transferase (UAGPT2), EC 2.4.1.227
   Undecaprenyl-diphospho-N-acetylmuramoyl-L-alanyl-gamma-D-glutamyl-L-lysyl-D-alanyl-D-alanine + UDP-N-acetyl-alpha-D-glucosamine(2-) → H+ + Undecaprenyl-diphospho-N-acetylmuramoyl-(N-acetylglucosamine)-L-alanyl-gamma-D-glutamyl-L-lysyl-D-alanyl-D-alanine + UDP  (cytosol)
   Genes: 6666666.58943.peg.2838 [g1071]

4. glutamine synthetase (uaaGgla) (GLNSP2), EC 6.3.1.2
   ATP + Ammonium + Undecaprenyl-diphospho-N-acetylmuramoyl-(N-acetylglucosamine)-L-alanyl-gamma-D-glutamyl-L-lysyl-D-alanyl-D-alanine → ADP + H+ + phosphate + Undecaprenyl-diphospho-N-acetylmuramoyl-(N-acetylglucosamine)-L-alanyl-D-isoglutaminyl-L-lysyl-D-alanyl-D-alanine  (cytosol)
   Genes: 6666666.58943.peg.2709 [g538]